One subsystem of SRR9221975.asm1 (Gibbons-Lab/2021_microbiome_course_data), a genome-scale metabolic model of an organism or community that the file does not name: 3 reactions and 1 gene.
The model file names no subsystems; reactions are grouped by the subsystem or pathway that their identifiers have in BiGG, VMH, KEGG or MetaCyc, so a group may be only a fragment of its pathway.

reaction | equation | compartment | EC | gene rule | PMID
Chloramphenicol extrusion via ABC system | ATP [cytosol] + Chloramphenicol [cytosol] + H2O [cytosol] → ADP [cytosol] + Chloramphenicol [extracellular space] + H+ [cytosol] + Phosphate [cytosol] | several | - | k79_61_20 | -
Indole 3 acetic acid export  periplasm | H+ [periplasm] + Indole 3 acetate [cytosol] → H+ [cytosol] + Indole 3 acetate [periplasm] | several | - | - | -
Phenylethanol extrusiont via ABC system | ATP [cytosol] + H2O [cytosol] + Phenylethyl alcohol [cytosol] → ADP [cytosol] + H+ [cytosol] + Phenylethyl alcohol [extracellular space] + Phosphate [cytosol] | several | - | k79_61_20 | -

Subsystem: Transport, solvent extrusion